AGORA2 Enterococcus faecalis TX1346: Ubiquinone and other terpenoid-quinone biosynthesis
Organism: Enterococcus faecalis TX1346
24 reactions and 10 genes.

1. Chorismate pyruvate lyase, EC 4.1.3.40
   chorismate => 4-hydroxybenzoate + Pyruvate  (cytosol)

2. Hydroxybenzoate octaprenyltransferase, EC 2.5.1.39
   4-hydroxybenzoate + all-trans-Octaprenyl diphosphate => 3-Octaprenyl-4-hydroxybenzoate + Diphosphate  (cytosol)

3. Octaprenyl-hydroxybenzoate decarboxylase, EC 4.1.1.-
   3-Octaprenyl-4-hydroxybenzoate + H+ => 2-Octaprenylphenol + CO2  (cytosol)
   Genes: WP_033657893.1

4. 2-Octaprenylphenol hydroxylase (anaerobic)
   2-Octaprenylphenol + 2 ATP + 3 H2O + NAD+ => 2-Octaprenyl-6-hydroxyphenol + 2 ADP + 3 H+ + NADH + 2 phosphate  (cytosol)

5. 2-octaprenyl-6-hydroxyphenol methylase, EC 2.1.1.222, 2.1.1.64
   2-Octaprenyl-6-hydroxyphenol + S-Adenosyl-L-methionine => 2-Octaprenyl-6-methoxyphenol + S-Adenosyl-L-homocysteine + H+  (cytosol)

6. 2-octaprenyl-6-methoxyphenol hydroxylase (anaerobic), EC 1.14.13.-
   2-Octaprenyl-6-methoxyphenol + 2 ATP + 3 H2O + NAD+ => 2-Octaprenyl-6-methoxy-1,4-benzoquinol + 2 ADP + 3 H+ + NADH + 2 phosphate  (cytosol)

7. 2-Octaprenyl-6-methoxy-benzoquinol methylase, EC 2.1.1.201
   2-Octaprenyl-6-methoxy-1,4-benzoquinol + S-Adenosyl-L-methionine => 2-Octaprenyl-3-methyl-6-methoxy- 1,4-benzoquinol + S-Adenosyl-L-homocysteine + H+  (cytosol)

8. 2-Octaprenyl-3-methyl-6-methoxy-1,4-benzoquinol hydroxylase (anaerobic), EC 1.14.13.-
   2-Octaprenyl-3-methyl-6-methoxy- 1,4-benzoquinol + 2 ATP + 3 H2O + NAD+ => 2-Octaprenyl-3-methyl-5-hydroxy-6-methoxy-1,4-benzoquinol + 2 ADP + 3 H+ + NADH + 2 phosphate  (cytosol)

9. 3-Dimethylubiquinonol 3-methyltransferase, EC 2.1.1.64
   2-Octaprenyl-3-methyl-5-hydroxy-6-methoxy-1,4-benzoquinol + S-Adenosyl-L-methionine => S-Adenosyl-L-homocysteine + H+ + Ubiquinol-8  (cytosol)

10. S-adenosylmethione,2-demthylmenaquinone methyltransferase (menaquinone 7)
   S-Adenosyl-L-homocysteine + Menaquinol 7 + NADP+ => 2-Demethylmenaquinone 7 + S-Adenosyl-L-methionine + NADPH  (cytosol)

11. 1,4-dihydroxy-2-naphthoate polyprenyltransferase, EC 2.5.1.74
   2-Demethylmenaquinone 7 + CO2 + NADH + Diphosphate => 1,4-Dihydroxy-2-naphthoate + all-trans-Heptaprenyl diphosphate + NAD+  (cytosol)

12. 1,4-dihydroxy-2-naphthoate octaprenyltransferase
   1,4-Dihydroxy-2-naphthoate + all-trans-Octaprenyl diphosphate => 2-Demethylmenaquinone 8 + CO2 + H+ + Diphosphate  (cytosol)
   Genes: 749516.3.1700.peg

13. S-adenosylmethione:2-demthylmenaquinone methyltransferase (menaquinone 8)
   2-Demethylmenaquinone 8 + S-Adenosyl-L-methionine <=> S-Adenosyl-L-homocysteine + H+ + Menaquinone 8  (cytosol)

14. 1,4-dihydroxy-2-naphthoate octaprenyltransferase, EC 2.5.1.74
   1,4-Dihydroxy-2-naphthoate + H+ + all-trans-Octaprenyl diphosphate => 2-Demethylmenaquinol 8 + CO2 + Diphosphate  (cytosol)

15. S-adenosylmethione:2-demthylmenaquinole methyltransferase (menaquinone 8), EC 2.1.1.163
   2-Demethylmenaquinol 8 + S-Adenosyl-L-methionine => S-Adenosyl-L-homocysteine + H+ + Menaquinol 8  (cytosol)

16. 2 succinyl 6 hydroxy 2 4 cyclohexadiene 1 carboxylate synthase, EC 4.2.99.20, 2.2.1.9
   2-Oxoglutarate + H+ + Isochorismate <=> 2-Succinyl-6-hydroxy-2,4-cyclohexadiene-1-carboxylate + CO2 + Pyruvate  (cytosol)

17. O-succinylbenzoate-CoA synthase, EC 4.2.1.-
   2-Succinyl-6-hydroxy-2,4-cyclohexadiene-1-carboxylate => H2O + o-Succinylbenzoate  (cytosol)
   Genes: 749516.3.1089.peg

18. o-succinylbenzoate-CoA ligase, EC 6.2.1.26
   ATP + CoA + o-Succinylbenzoate => AMP + Diphosphate + O-Succinylbenzoyl-CoA  (cytosol)
   Genes: 749516.3.1093.peg

19. 1,4-dihydroxy-2-naphthoyl-CoA synthase
   H+ + O-Succinylbenzoyl-CoA => 1,4-Dihydroxy-2-naphthoyl-CoA + H2O  (cytosol)
   Genes: HMPREF9519_RS08930

20. 1,4-dihydroxy-2-naphthoyl-CoA hydrolase
   1,4-Dihydroxy-2-naphthoyl-CoA + H2O => CoA + 1,4-Dihydroxy-2-naphthoate + H+  (cytosol)
   Genes: 749516.3.1095.peg

21. naphthoate synthase, EC 4.1.3.36
   O-Succinylbenzoyl-CoA => CoA + 1,4-Dihydroxy-2-naphthoate  (cytosol)
   Genes: 749516.3.1094.peg

22. isochorismate synthase, EC 5.4.99.6
   chorismate <=> Isochorismate  (cytosol)
   Genes: 749516.3.1092.peg

23. 2-succinyl-5-enolpyruvyl-6-hydroxy-3-cyclohexene-1-carboxylic-acid synthase, EC 2.2.1.9
   2-Oxoglutarate + H+ + Isochorismate => 2-Succinyl-5-enolpyruvyl-6-hydroxy-3-cyclohexene-1-carboxylate + CO2  (cytosol)
   Genes: 749516.3.1091.peg

24. 2-succinyl-6-hydroxy-2,4-cyclohexadiene-1-carboxylate synthase, EC 4.2.99.20
   2-Succinyl-5-enolpyruvyl-6-hydroxy-3-cyclohexene-1-carboxylate => 2-Succinyl-6-hydroxy-2,4-cyclohexadiene-1-carboxylate + Pyruvate  (cytosol)
   Genes: 749516.3.1090.peg

Genes: 749516.3.1700.peg, HMPREF9519_RS08930, 749516.3.1092.peg, 749516.3.1095.peg, 749516.3.1094.peg, WP_033657893.1, 749516.3.1091.peg, 749516.3.1090.peg, 749516.3.1093.peg, 749516.3.1089.peg